Path2Models BMID000000140715: Biosynthesis of ansamycins
Organism: Mobiluncus curtisii (strain ATCC 43063 / DSM 2711 / V125)
1 reaction and 3 genes.
The model assigns no subsystems; reactions are grouped by the KEGG pathway of their KEGG reaction, so a group may be only a fragment of its pathway. Arrows are two-way because the pipeline did not curate directions.

reaction | equation | compartment | EC | gene rule | PMID
MNXR60191_i: sedoheptulose-7-phosphate:D-glyceraldehyde-3-phosphate glycolaldehydetransferase | sedoheptulose 7-phosphate(2-) + 1-deoxy-1-imino-D-erythrose 4-phosphate ⇌ 3-amino-3-deoxy-D-fructose 6-phosphate + D-ribose 5-phosphate | intracellular | 2.2.1.-, 2.2.1.1 | HMPREF0573_RS01185 or HMPREF0573_RS01190 or tkt | -

Genes: HMPREF0573_RS01185, HMPREF0573_RS01190, tkt